# Nucleotide metabolism - Pogonomyrmex barbatus (red harvester ant)
KEGG pathway pbar01232
Organism: Pogonomyrmex barbatus (red harvester ant) (Eukaryotes > Animals > Insects > Hymenoptera)
Derived from the reference map by orthology, which does not show that the pathway is active here.
Class: Pathway map

[Deoxyribonucleotide biosynthesis, ADP/GDP/CDP/UDP => dATP/dGTP/dCTP/dUTP (module M00053, complete in this genome)]
1. ADP => dADP. dADP + Thioredoxin disulfide + H2O <=> Thioredoxin + ADP (R02017, EC 1.17.4.1). Catalysed by ribonucleoside-diphosphate reductase subunit M1: 105422118, 105423905; ribonucleoside-diphosphate reductase subunit M2: RnrS (105430864).
2. dADP <=> dATP. ATP + dADP <=> ADP + dATP (R01137, EC 2.7.4.6). Catalysed by nucleoside-diphosphate kinase: nmdyn-D7 (105422226), awd (105426064), 105426741; adenylate/nucleoside-diphosphate kinase: 105430218.
3. New starting compound: GDP => dGDP. dGDP + Thioredoxin disulfide + H2O <=> GDP + Thioredoxin (R02019, EC 1.17.4.1). Catalysed by ribonucleoside-diphosphate reductase subunit M1: 105422118, 105423905; ribonucleoside-diphosphate reductase subunit M2: RnrS.
4. dGDP <=> dGTP. ATP + dGDP <=> ADP + dGTP (R01857, EC 2.7.4.6). Catalysed by nucleoside-diphosphate kinase: nmdyn-D7, awd, 105426741; adenylate/nucleoside-diphosphate kinase: 105430218.
5. New starting compound: CDP => dCDP. dCDP + Thioredoxin disulfide + H2O <=> Thioredoxin + CDP (R02024, EC 1.17.4.1). Catalysed by ribonucleoside-diphosphate reductase subunit M1: 105422118, 105423905; ribonucleoside-diphosphate reductase subunit M2: RnrS.
6. dCDP <=> dCTP. ATP + dCDP <=> ADP + dCTP (R02326, EC 2.7.4.6). Catalysed by nucleoside-diphosphate kinase: nmdyn-D7, awd, 105426741; adenylate/nucleoside-diphosphate kinase: 105430218.
7. New starting compound: UDP <=> dUDP. dUDP + Thioredoxin disulfide + H2O <=> Thioredoxin + UDP (R02018, EC 1.17.4.1). Catalysed by ribonucleoside-diphosphate reductase subunit M1: 105422118, 105423905; ribonucleoside-diphosphate reductase subunit M2: RnrS.
8. dUDP <=> dUTP. ATP + dUDP <=> ADP + dUTP (R02331, EC 2.7.4.6). Catalysed by nucleoside-diphosphate kinase: nmdyn-D7, awd, 105426741; adenylate/nucleoside-diphosphate kinase: 105430218.

[Adenine ribonucleotide degradation, AMP => Urate (module M00958, complete in this genome)]
1. AMP => IMP. AMP + H2O <=> IMP + Ammonia (R00181, EC 3.5.4.6). Catalysed by AMP deaminase: AMPdeam (105427011).
2. IMP => Inosine. IMP + H2O <=> Inosine + Orthophosphate (R01126, EC 3.1.3.5). Catalysed by 5'-nucleotidase: Nt5b (105428248); 5'-nucleotidase: 105423475.
3. From the substrate of step 1: AMP => Adenosine. AMP + H2O <=> Adenosine + Orthophosphate (R00183, EC 3.1.3.5). Catalysed by 5'-nucleotidase: Nt5b; 5'-nucleotidase: 105423475.
4. Adenosine => Inosine. Adenosine + H2O <=> Inosine + Ammonia (R01560, EC 3.5.4.4). Catalysed by adenosine deaminase CECR1: 105422899.
5. Inosine <=> Hypoxanthine. Inosine + Orthophosphate <=> Hypoxanthine + alpha-D-Ribose 1-phosphate (R01863, EC 2.4.2.1). Catalysed by purine-nucleoside phosphorylase: 105422430.
6. Hypoxanthine => Xanthine. Hypoxanthine + NAD+ + H2O <=> Xanthine + NADH + H+ (R01768, EC 1.17.1.4). Catalysed by xanthine dehydrogenase/oxidase: 105428843, 105428975, ry (105433344). Alternatively: Hypoxanthine + Oxygen + H2O <=> Xanthine + Hydrogen peroxide (R01769, EC 1.17.3.2). Catalysed by xanthine dehydrogenase/oxidase: 105428843, 105428975, ry.
7. Xanthine => Urate. Xanthine + NAD+ + H2O <=> Urate + NADH + H+ (R02103, EC 1.17.1.4). Catalysed by xanthine dehydrogenase/oxidase: 105428843, 105428975, ry. Alternatively: Xanthine + H2O + Oxygen <=> Urate + Hydrogen peroxide (R02107, EC 1.17.3.2). Catalysed by xanthine dehydrogenase/oxidase: 105428843, 105428975, ry.

[Pyrimidine deoxyribonucleotide biosynthesis, UDP => dTTP (module M00938, complete in this genome)]
1. UDP <=> dUDP. Reaction R02018 (105422118, 105423905, RnrS), as in step 7 of module M00053.
2. dUDP <=> dUTP. Reaction R02331 (nmdyn-D7, awd, 105426741, 105430218), as in step 8 of module M00053.
3. dUTP => dUMP. dUTP + H2O <=> dUMP + Diphosphate (R02100, EC 3.6.1.23). Catalysed by dUTP diphosphatase: 105422249.
4. dUMP => dTMP. dUMP + 5,10-Methylenetetrahydrofolate <=> Dihydrofolate + dTMP (R02101, EC 2.1.1.45). Catalysed by thymidylate synthase: Ts (105433013).
5. dTMP => dTDP. ATP + dTMP <=> ADP + dTDP (R02094, EC 2.7.4.9). Catalysed by dTMP kinase: 105425822.
6. dTDP <=> dTTP. ATP + dTDP <=> ADP + dTTP (R02093, EC 2.7.4.6). Catalysed by nucleoside-diphosphate kinase: nmdyn-D7, awd, 105426741; adenylate/nucleoside-diphosphate kinase: 105430218.

[Guanine ribonucleotide biosynthesis, IMP => GDP,GTP (module M00050, complete in this genome)]
1. IMP => Xanthosine 5'-phosphate. IMP + NAD+ + H2O <=> Xanthosine 5'-phosphate + NADH + H+ (R01130, EC 1.1.1.205). Catalysed by IMP dehydrogenase: ras (105433654).
2. Xanthosine 5'-phosphate => GMP. ATP + Xanthosine 5'-phosphate + Ammonia <=> AMP + Diphosphate + GMP (R01230, EC 6.3.5.2). Catalysed by GMP synthase (glutamine-hydrolysing): bur (105430150). Alternatively: ATP + Xanthosine 5'-phosphate + L-Glutamine + H2O <=> AMP + Diphosphate + GMP + L-Glutamate (R01231, EC 6.3.5.2). Catalysed by GMP synthase (glutamine-hydrolysing): bur.
3. GMP <=> GDP. ATP + GMP <=> ADP + GDP (R00332, EC 2.7.4.8). Catalysed by guanylate kinase: 105433667.
4. GDP <=> GTP. ATP + GDP <=> ADP + GTP (R00330, EC 2.7.4.6). Catalysed by nucleoside-diphosphate kinase: nmdyn-D7, awd, 105426741; adenylate/nucleoside-diphosphate kinase: 105430218.

[Pyrimidine ribonucleotide biosynthesis, UMP => UDP/UTP,CDP/CTP (module M00052, complete in this genome)]
1. UMP <=> UDP. ATP + UMP <=> ADP + UDP (R00158, EC 2.7.4.14). Catalysed by UMP-CMP kinase: Dak1 (105433225).
2. UDP <=> UTP. ATP + UDP <=> ADP + UTP (R00156, EC 2.7.4.6). Catalysed by nucleoside-diphosphate kinase: nmdyn-D7, awd, 105426741; adenylate/nucleoside-diphosphate kinase: 105430218.
3. UTP => CTP. ATP + UTP + Ammonia <=> ADP + Orthophosphate + CTP (R00571, EC 6.3.4.2). Catalysed by CTP synthase: Ctps (105425216). Alternatively: ATP + UTP + L-Glutamine + H2O <=> ADP + Orthophosphate + CTP + L-Glutamate (R00573, EC 6.3.4.2). Catalysed by CTP synthase: Ctps.
4. CTP <=> CDP. ATP + CDP <=> ADP + CTP (R00570, EC 2.7.4.6). Catalysed by nucleoside-diphosphate kinase: nmdyn-D7, awd, 105426741; adenylate/nucleoside-diphosphate kinase: 105430218.

[Guanine ribonucleotide degradation, GMP => Urate (module M00959, complete in this genome)]
1. GMP => Guanosine. GMP + H2O <=> Guanosine + Orthophosphate (R01227, EC 3.1.3.5). Catalysed by 5'-nucleotidase: Nt5b; 5'-nucleotidase: 105423475.
2. Guanosine <=> Guanine. Guanosine + Orthophosphate <=> Guanine + alpha-D-Ribose 1-phosphate (R02147, EC 2.4.2.1). Catalysed by purine-nucleoside phosphorylase: 105422430.
3. Guanine => Xanthine. Guanine + H2O <=> Xanthine + Ammonia (R01676, EC 3.5.4.3). Catalysed by guanine deaminase: 105433069.
4. Xanthine => Urate. Reaction R02103 (105428843, 105428975, ry), as in step 7 of module M00958. Alternatively: Reaction R02107 (105428843, 105428975, ry), as in step 7 of module M00958.

[Adenine ribonucleotide biosynthesis, IMP => ADP,ATP (module M00049, partly present)]
1. IMP => N6-(1,2-Dicarboxyethyl)-AMP. GTP + IMP + L-Aspartate <=> GDP + Orthophosphate + N6-(1,2-Dicarboxyethyl)-AMP (R01135, EC 6.3.4.4). Catalysed by adenylosuccinate synthase: Adss (105428283).
2. N6-(1,2-Dicarboxyethyl)-AMP => AMP. Reaction R01083. No gene is listed for this step.
3. AMP <=> ADP. ATP + AMP <=> 2 ADP (R00127, EC 2.7.4.3). Catalysed by adenylate kinase: 105425256, Ak1 (105426392), Ak2 (105429924); adenylate kinase: Ak6 (105429910); adenylate/nucleoside-diphosphate kinase: 105430218. Alternatively: Nucleoside triphosphate + AMP <=> NDP + ADP (R00333, EC 2.7.4.10). Catalysed by nucleoside-triphosphate--adenylate kinase: Ak3 (105426460).
4. ADP <=> ATP. ATP + NDP <=> ADP + Nucleoside triphosphate (R00331, EC 2.7.4.6). Catalysed by nucleoside-diphosphate kinase: nmdyn-D7, awd, 105426741; adenylate/nucleoside-diphosphate kinase: 105430218.

[Further reactions]
  Adenine <=> AMP. AMP + Diphosphate <=> Adenine + 5-Phospho-alpha-D-ribose 1-diphosphate (R00190, EC 2.4.2.7). Catalysed by adenine phosphoribosyltransferase: Aprt (105428868).
  GDP => GMP. GDP + H2O <=> GMP + Orthophosphate (R00328, EC 3.6.1.6). Catalysed by ectonucleoside triphosphate diphosphohydrolase 5/6: 105427742; soluble calcium-activated nucleotidase 1: 105424644.
  GMP => IMP. IMP + Ammonia + NADP+ <=> GMP + NADPH + H+ (R01134, EC 1.7.1.7). Catalysed by GMP reductase: 105426631.
  Deoxyguanosine => dGMP. ATP + Deoxyguanosine <=> ADP + dGMP (R01967, EC 2.7.1.145). Catalysed by deoxynucleoside kinase: dnk (105422323), 105427465.
  dGMP => Deoxyguanosine. dGMP + H2O <=> Deoxyguanosine + Orthophosphate (R01968, EC 3.1.3.5, 3.1.3.89). Catalysed by 5'-nucleotidase: Nt5b; 5'-deoxynucleotidase: 105433788; 5'-nucleotidase: 105423475.
  Deoxyguanosine <=> Guanine. Deoxyguanosine + Orthophosphate <=> Guanine + 2-Deoxy-D-ribose 1-phosphate (R01969, EC 2.4.2.1). Catalysed by purine-nucleoside phosphorylase: 105422430.
  dGMP <=> dGDP. ATP + dGMP <=> ADP + dGDP (R02090, EC 2.7.4.8). Catalysed by guanylate kinase: 105433667.
  UMP => Uridine. UMP + H2O <=> Uridine + Orthophosphate (R00963, EC 3.1.3.5). Catalysed by 5'-nucleotidase: Nt5b; 5'-nucleotidase: 105423475.
  Uridine => UMP. ATP + Uridine <=> ADP + UMP (R00964, EC 2.7.1.48). Catalysed by uridine kinase: Uck (105424154), 105433922.
  Uridine => UMP. GTP + Uridine <=> GDP + UMP (R00968, EC 2.7.1.48). Catalysed by uridine kinase: Uck, 105433922.
  Uridine <=> Uracil. Uridine + Orthophosphate <=> Uracil + alpha-D-Ribose 1-phosphate (R01876, EC 2.4.2.3). Catalysed by uridine phosphorylase: 105424767.
  CMP => Cytidine. CMP + H2O <=> Cytidine + Orthophosphate (R00511, EC 3.1.3.5). Catalysed by 5'-nucleotidase: Nt5b; 5'-nucleotidase: 105423475.
  Cytidine => CMP. ATP + Cytidine <=> ADP + CMP (R00513, EC 2.7.1.48). Catalysed by uridine kinase: Uck, 105433922.
  CMP <=> CDP. ATP + CMP <=> ADP + CDP (R00512, EC 2.7.4.14). Catalysed by UMP-CMP kinase: Dak1.
  Cytidine => CMP. GTP + Cytidine <=> GDP + CMP (R00517, EC 2.7.1.48). Catalysed by uridine kinase: Uck, 105433922.
  Cytidine => Uridine. Cytidine + H2O <=> Uridine + Ammonia (R01878, EC 3.5.4.5). Catalysed by cytidine deaminase: 105424519.
  dCMP => dUMP. dCMP + H2O <=> dUMP + Ammonia (R01663, EC 3.5.4.12). Catalysed by dCMP deaminase: 105432019.
  dUMP => dUDP. ATP + dUMP <=> ADP + dUDP (R02098, EC 2.7.4.9). Catalysed by dTMP kinase: 105425822.
  dUMP => Deoxyuridine. dUMP + H2O <=> Deoxyuridine + Orthophosphate (R02102, EC 3.1.3.5, 3.1.3.89). Catalysed by 5'-nucleotidase: Nt5b; 5'-deoxynucleotidase: 105433788; 5'-nucleotidase: 105423475.
  Deoxyuridine => dUMP. ATP + Deoxyuridine <=> ADP + dUMP (R02099, EC 2.7.1.145). Catalysed by deoxynucleoside kinase: dnk, 105427465.
  dCMP => Deoxycytidine. dCMP + H2O <=> Deoxycytidine + Orthophosphate (R01664, EC 3.1.3.5, 3.1.3.89). Catalysed by 5'-nucleotidase: Nt5b; 5'-deoxynucleotidase: 105433788; 5'-nucleotidase: 105423475.
  Deoxycytidine => dCMP. ATP + Deoxycytidine <=> ADP + dCMP (R01666, EC 2.7.1.145). Catalysed by deoxynucleoside kinase: dnk, 105427465.
  dCMP <=> dCDP. ATP + dCMP <=> ADP + dCDP (R01665, EC 2.7.4.14). Catalysed by UMP-CMP kinase: Dak1.
  Deoxycytidine => Deoxyuridine. Deoxycytidine + H2O <=> Deoxyuridine + Ammonia (R02485, EC 3.5.4.5). Catalysed by cytidine deaminase: 105424519.
  dTMP => Thymidine. dTMP + H2O <=> Thymidine + Orthophosphate (R01569, EC 3.1.3.5, 3.1.3.89). Catalysed by 5'-nucleotidase: Nt5b; 5'-deoxynucleotidase: 105433788; 5'-nucleotidase: 105423475.
  Thymidine => dTMP. ATP + Thymidine <=> ADP + dTMP (R01567, EC 2.7.1.145). Catalysed by deoxynucleoside kinase: dnk, 105427465.
  Adenosine <=> AMP. ATP + Adenosine <=> ADP + AMP (R00185, EC 2.7.1.20). Catalysed by adenosine kinase: 105428085, Adk2 (105431241).
  Adenosine <=> Adenine. Adenosine + Orthophosphate <=> Adenine + alpha-D-Ribose 1-phosphate (R01561, EC 2.4.2.1). Catalysed by purine-nucleoside phosphorylase: 105422430.
  Xanthosine 5'-phosphate => Xanthosine. Xanthosine 5'-phosphate + H2O <=> Xanthosine + Orthophosphate (R02719, EC 3.1.3.5). Catalysed by 5'-nucleotidase: Nt5b; 5'-nucleotidase: 105423475.
  Xanthosine <=> Xanthine. Xanthosine + Orthophosphate <=> Xanthine + alpha-D-Ribose 1-phosphate (R02297, EC 2.4.2.1). Catalysed by purine-nucleoside phosphorylase: 105422430.
  ATP => ADP. ATP + H2O <=> ADP + Orthophosphate (R00086, EC 3.6.1.15). Catalysed by nucleoside-triphosphatase: 105427019.
  XTP => Xanthosine 5'-phosphate. XTP + H2O <=> Xanthosine 5'-phosphate + Diphosphate (R02720, EC 3.6.1.66). Catalysed by XTP/dITP diphosphohydrolase: 105431980.
  dIDP <=> dITP. ATP + dIDP <=> ADP + dITP (R03530, EC 2.7.4.6). Catalysed by nucleoside-diphosphate kinase: nmdyn-D7, awd, 105426741; adenylate/nucleoside-diphosphate kinase: 105430218.
  dITP => 2'-Deoxyinosine 5'-phosphate. dITP + H2O <=> 2'-Deoxyinosine 5'-phosphate + Diphosphate (R03531, EC 3.6.1.66). Catalysed by XTP/dITP diphosphohydrolase: 105431980.
  2'-Deoxyinosine 5'-phosphate => Deoxyinosine. 2'-Deoxyinosine 5'-phosphate + H2O <=> Deoxyinosine + Orthophosphate (R12958, EC 3.1.3.5, 3.1.3.89). Catalysed by 5'-nucleotidase: Nt5b; 5'-deoxynucleotidase: 105433788; 5'-nucleotidase: 105423475.
  Deoxyinosine <=> Hypoxanthine. Deoxyinosine + Orthophosphate <=> Hypoxanthine + 2-Deoxy-D-ribose 1-phosphate (R02748, EC 2.4.2.1). Catalysed by purine-nucleoside phosphorylase: 105422430.
  IDP <=> ITP. ATP + IDP <=> ADP + ITP (R00722, EC 2.7.4.6). Catalysed by nucleoside-diphosphate kinase: nmdyn-D7, awd, 105426741; adenylate/nucleoside-diphosphate kinase: 105430218.
  IDP => IMP. IDP + H2O <=> IMP + Orthophosphate (R00961, EC 3.6.1.6). Catalysed by ectonucleoside triphosphate diphosphohydrolase 5/6: 105427742; soluble calcium-activated nucleotidase 1: 105424644.
  dAMP <=> dADP. ATP + dAMP <=> ADP + dADP (R01547, EC 2.7.4.3). Catalysed by adenylate kinase: 105425256, Ak1, Ak2; adenylate kinase: Ak6; adenylate/nucleoside-diphosphate kinase: 105430218.
  dAMP => Deoxyadenosine. dAMP + H2O <=> Deoxyadenosine + Orthophosphate (R02088, EC 3.1.3.5, 3.1.3.89). Catalysed by 5'-nucleotidase: Nt5b; 5'-deoxynucleotidase: 105433788; 5'-nucleotidase: 105423475.
  Deoxyadenosine => dAMP. ATP + Deoxyadenosine <=> ADP + dAMP (R02089, EC 2.7.1.145). Catalysed by deoxynucleoside kinase: dnk, 105427465.
  Deoxyadenosine => Deoxyinosine. Deoxyadenosine + H2O <=> Deoxyinosine + Ammonia (R02556, EC 3.5.4.4). Catalysed by adenosine deaminase CECR1: 105422899.
  Deoxyadenosine <=> Adenine. Deoxyadenosine + Orthophosphate <=> Adenine + 2-Deoxy-D-ribose 1-phosphate (R02557, EC 2.4.2.1). Catalysed by purine-nucleoside phosphorylase: 105422430.

[Modules complete in this genome]
  Guanine ribonucleotide biosynthesis, IMP => GDP,GTP (M00050)
  Pyrimidine ribonucleotide biosynthesis, UMP => UDP/UTP,CDP/CTP (M00052)
  Deoxyribonucleotide biosynthesis, ADP/GDP/CDP/UDP => dATP/dGTP/dCTP/dUTP (M00053)
  Pyrimidine deoxyribonucleotide biosynthesis, UDP => dTTP (M00938)
  Guanine ribonucleotide degradation, GMP => Urate (M00959)
  Adenine ribonucleotide degradation, AMP => Urate (M00958)
